Pathway: Metabolic pathways - Pseudonaja textilis (eastern brown snake) (part 5 of 13)
KEGG pathway ptex01100
Organism: Pseudonaja textilis (eastern brown snake) (Eukaryotes > Animals > Reptiles > Squamata)
Genes are placed on KEGG's reference pathway by orthology. The organism may not use every step.

[Propanoyl-CoA metabolism, propanoyl-CoA => succinyl-CoA (module M00741, complete in this genome)]
3) (R)-Methylmalonyl-CoA <=> Succinyl-CoA (R00833, EC 5.4.99.2). Catalysed by methylmalonyl-CoA mutase: MMUT (113440974).

[Betaine biosynthesis, choline => betaine (module M00555, complete in this genome)]
1) Choline <=> Betaine aldehyde. Choline + Acceptor <=> Betaine aldehyde + Reduced acceptor (R01025, EC 1.1.99.1). Catalysed by choline dehydrogenase: CHDH (113452404).
2) Betaine aldehyde <=> Betaine. Betaine aldehyde + NAD+ + H2O <=> Betaine + NADH + 2 H+ (R02565, EC 1.2.1.8). Catalysed by aldehyde dehydrogenase family 7 member A1: ALDH7A1. Alternatively: Betaine aldehyde + NADP+ + H2O <=> Betaine + NADPH + 2 H+ (R02566, EC 1.2.1.8). Catalysed by aldehyde dehydrogenase family 7 member A1: ALDH7A1.

[Glycosphingolipid biosynthesis, ganglio series, LacCer => GT3 (module M00069, complete in this genome)]
1) Lactosylceramide <=> GM3. CMP-N-acetylneuraminate + Lactosylceramide <=> CMP + GM3 (R05937, EC 2.4.3.9). Catalysed by lactosylceramide alpha-2,3-sialyltransferase (sialyltransferase 9): ST3GAL5 (113439476).
2) GM3 <=> GD3. CMP-N-acetylneuraminate + GM3 <=> CMP + GD3 (R05940, EC 2.4.3.8). Catalysed by alpha-N-acetylneuraminate alpha-2,8-sialyltransferase (sialyltransferase 8A): ST8SIA1 (113437871).
3) GD3 <=> GT3. CMP-N-acetylneuraminate + GD3 <=> CMP + GT3 (R05947, EC 2.4.3.8). Catalysed by alpha-N-acetyl-neuraminate alpha-2,8-sialyltransferase (sialyltransferase 8E): ST8SIA5 (113444962); alpha-N-acetylneuraminate alpha-2,8-sialyltransferase (sialyltransferase 8A): ST8SIA1.

[Phosphatidylcholine (PC) biosynthesis, choline => PC (module M00090, complete in this genome)]
1) Choline <=> Choline phosphate. ATP + Choline <=> ADP + Choline phosphate (R01021, EC 2.7.1.32). Catalysed by choline/ethanolamine kinase: CHKA (113440323), CHKB (113450641).
2) Choline phosphate <=> CDP-choline. CTP + Choline phosphate <=> Diphosphate + CDP-choline (R01890, EC 2.7.7.15). Catalysed by choline-phosphate cytidylyltransferase: PCYT1B (113450157), PCYT1A (113450483).
3) CDP-choline <=> Phosphatidylcholine. CDP-choline + 1,2-Diacyl-sn-glycerol <=> CMP + Phosphatidylcholine (R01321, EC 2.7.8.2). Catalysed by diacylglycerol cholinephosphotransferase: CHPT1 (113454424); choline/ethanolamine phosphotransferase: CEPT1 (113434510).

[Phosphatidylcholine (PC) biosynthesis, PE => PC (module M00091, complete in this genome)]
1) Phosphatidylethanolamine <=> Phosphatidyl-N-methylethanolamine. S-Adenosyl-L-methionine + Phosphatidylethanolamine <=> S-Adenosyl-L-homocysteine + Phosphatidyl-N-methylethanolamine (R02056, EC 2.1.1.17). Catalysed by phosphatidylethanolamine/phosphatidyl-N-methylethanolamine N-methyltransferase: PEMT (113438835).
2) Phosphatidyl-N-methylethanolamine <=> Phosphatidyl-N-dimethylethanolamine. S-Adenosyl-L-methionine + Phosphatidyl-N-methylethanolamine <=> S-Adenosyl-L-homocysteine + Phosphatidyl-N-dimethylethanolamine (R03424, EC 2.1.1.71). Catalysed by phosphatidylethanolamine/phosphatidyl-N-methylethanolamine N-methyltransferase: PEMT.
3) Phosphatidyl-N-dimethylethanolamine <=> Phosphatidylcholine. S-Adenosyl-L-methionine + Phosphatidyl-N-dimethylethanolamine <=> S-Adenosyl-L-homocysteine + Phosphatidylcholine (R01320, EC 2.1.1.71). Catalysed by phosphatidylethanolamine/phosphatidyl-N-methylethanolamine N-methyltransferase: PEMT.

[Phosphatidylethanolamine (PE) biosynthesis, ethanolamine => PE (module M00092, complete in this genome)]
1) Ethanolamine <=> Ethanolamine phosphate. ATP + Ethanolamine <=> ADP + Ethanolamine phosphate (R01468, EC 2.7.1.82). Catalysed by ethanolamine kinase: ETNK1 (113442685), ETNK2 (113446134); choline/ethanolamine kinase: CHKA, CHKB.
2) Ethanolamine phosphate <=> CDP-ethanolamine. CTP + Ethanolamine phosphate <=> Diphosphate + CDP-ethanolamine (R02038, EC 2.7.7.14). Catalysed by ethanolamine-phosphate cytidylyltransferase: PCYT2 (113437070).
3) CDP-ethanolamine <=> Phosphatidylethanolamine. CDP-ethanolamine + 1,2-Diacyl-sn-glycerol <=> CMP + Phosphatidylethanolamine (R02057, EC 2.7.8.1). Catalysed by ethanolaminephosphotransferase: SELENOI (113441628); choline/ethanolamine phosphotransferase: CEPT1.

[Glycogen biosynthesis, glucose-1P => glycogen/starch (module M00854, complete in this genome)]
1) D-Glucose 1-phosphate <=> UDP-glucose. Reaction R00289 (UGP2), as in step 1 of module M00129.
2) UDP-glucose <=> Amylose. UDP-glucose + Amylose <=> UDP + Amylose (R00292, EC 2.4.1.11). Catalysed by glycogen synthase: GYS2 (113441591), GYS1 (113443548); glycogenin: GYG1 (113436886), GYG2 (113440751).
3) From the substrate of step 1: D-Glucose 1-phosphate <=> ADP-glucose. Reaction R00948. No gene is listed for this step.
4) ADP-glucose <=> Amylose. Reaction R02421. No gene is listed for this step.
5) Amylose <=> Starch (R02110, EC 2.4.1.18). Catalysed by 1,4-alpha-glucan branching enzyme: GBE1 (113436320).

[Betaine metabolism, animals, betaine => glycine (module M00974, complete in this genome)]
1) Betaine <=> N,N-Dimethylglycine. Betaine + L-Homocysteine <=> N,N-Dimethylglycine + L-Methionine (R02821, EC 2.1.1.5). Catalysed by betaine-homocysteine S-methyltransferase: 113447452.
2) N,N-Dimethylglycine <=> Sarcosine. N,N-Dimethylglycine + Tetrahydrofolate + Electron-transferring flavoprotein <=> Sarcosine + 5,10-Methylenetetrahydrofolate + Reduced electron-transferring flavoprotein (R01565, EC 1.5.8.4). Catalysed by dimethylglycine dehydrogenase: DMGDH (113447487).
3) Sarcosine <=> Glycine. Sarcosine + Tetrahydrofolate + Electron-transferring flavoprotein <=> Glycine + 5,10-Methylenetetrahydrofolate + Reduced electron-transferring flavoprotein (R00611, EC 1.5.8.3). Catalysed by sarcosine dehydrogenase: SARDH (113448476).

[GDP-Man biosynthesis, Man => GDP-Man (module M01015, complete in this genome)]
1) D-Mannose <=> D-Mannose 6-phosphate. ATP + D-Mannose <=> ADP + D-Mannose 6-phosphate (R01326, EC 2.7.1.1). Catalysed by hexokinase: HK1, 113444692, 113445888, HK3.
2) D-Mannose 6-phosphate <=> D-Mannose 1-phosphate (R01818, EC 5.4.2.8). Catalysed by phosphomannomutase: PMM1 (113436739), PMM2 (113438631).
3) D-Mannose 1-phosphate <=> GDP-mannose. GTP + D-Mannose 1-phosphate <=> Diphosphate + GDP-mannose (R00885, EC 2.7.7.13). Catalysed by mannose-1-phosphate guanylyltransferase: GMPPA (113441064), GMPPB (113454477).

[Lactosylceramide biosynthesis (module M00066, complete in this genome)]
1) N-Acylsphingosine <=> Glucosylceramide. UDP-glucose + N-Acylsphingosine <=> UDP + Glucosylceramide (R01497, EC 2.4.1.80). Catalysed by ceramide glucosyltransferase: UGCG (113444580).
2) Glucosylceramide <=> Lactosylceramide. Glucosylceramide + UDP-alpha-D-galactose <=> Lactosylceramide + UDP (R03354, EC 2.4.1.274). Catalysed by beta-1,4-galactosyltransferase 6: B4GALT6 (113435382); beta-1,4-galactosyltransferase 5: B4GALT5 (113434368).

[Glutathione biosynthesis, glutamate => glutathione (module M00118, complete in this genome)]
1) L-Glutamate <=> gamma-L-Glutamyl-L-cysteine. ATP + L-Glutamate + L-Cysteine <=> ADP + Orthophosphate + gamma-L-Glutamyl-L-cysteine (R00894, EC 6.3.2.2). Catalysed by glutamate---cysteine ligase catalytic subunit: GCLC (113432922); glutamate---cysteine ligase regulatory subunit: GCLM (113436132).
2) gamma-L-Glutamyl-L-cysteine <=> Glutathione. ATP + gamma-L-Glutamyl-L-cysteine + Glycine <=> ADP + Orthophosphate + Glutathione (R00497, EC 6.3.2.3). Catalysed by glutathione synthase: GSS (113434466).

[Cholecalciferol biosynthesis (module M00103, complete in this genome)]
1) 7-Dehydrocholesterol <=> Vitamin D3. 7-Dehydrocholesterol + hn <=> Vitamin D3 (R03311). Non-enzymatic.
2) Vitamin D3 <=> Calcidiol. Calcidiol + [Oxidized NADPH---hemoprotein reductase] + H2O <=> Vitamin D3 + [Reduced NADPH---hemoprotein reductase] + Oxygen (R03611, EC 1.14.14.24). Catalysed by vitamin D 25-hydroxylase: CYP2R1 (113440238).
3) Calcidiol <=> Calcitriol. Calcidiol + 2 Reduced adrenal ferredoxin + 2 H+ + Oxygen <=> Calcitriol + Oxidized adrenal ferredoxin + H2O (R03610, EC 1.14.15.18). Catalysed by calcidiol 1-monooxygenase (25-hydroxyvitamin D3 1alpha-hydroxylase): CYP27B1 (113445553).

[Sphingosine degradation (module M00100, complete in this genome)]
1) Sphingosine <=> Sphingosine 1-phosphate. Sphingosine + ATP <=> Sphingosine 1-phosphate + ADP (R01926, EC 2.7.1.91). Catalysed by sphingosine kinase: SPHK1 (113437253), SPHK2 (113443657).
2) Sphingosine 1-phosphate <=> Ethanolamine phosphate. Sphingosine 1-phosphate <=> Ethanolamine phosphate + Hexadecenal (R06516, EC 4.1.2.27). Catalysed by sphinganine-1-phosphate aldolase: SGPL1 (113444630).

[Glycosphingolipid biosynthesis, lacto-series, LacCer => Lc4Cer (module M00070, complete in this genome)]
1) Lactosylceramide <=> Lc3Cer. UDP-N-acetyl-D-glucosamine + Lactosylceramide <=> UDP + Lc3Cer (R05971, EC 2.4.1.206). Catalysed by beta-1,3-N-acetylglucosaminyltransferase 5: B3GNT5 (113439734).
2) Lc3Cer <=> Lc4Cer. UDP-D-galactose + Lc3Cer <=> UDP + Lc4Cer (R06006, EC 2.4.1.86). Catalysed by beta-1,3-galactosyltransferase 5: B3GALT5 (113450143), 113454449; beta-1,3-galactosyltransferase 1: B3GALT1 (113434105); beta-1,3-galactosyltransferase 2: B3GALT2 (113438036).

[Glycogen degradation, glycogen => glucose-6P (module M00855, complete in this genome)]
1) Starch <=> D-Glucose 1-phosphate. Starch + Orthophosphate <=> Amylose + D-Glucose 1-phosphate (R02111, EC 2.4.1.1). Catalysed by glycogen phosphorylase: PYGB (113433400), PYGL (113435138), PYGM (113447434); glycogen debranching enzyme: AGL (113436114).
2) D-Glucose 1-phosphate <=> D-Glucose 6-phosphate (R08639, EC 5.4.2.2). Catalysed by phosphoglucomutase: 113447947, 113447996.

[GDP-L-Fuc biosynthesis, GDP-Man => GDP-L-Fuc (module M01016, complete in this genome)]
1) GDP-mannose <=> GDP-4-dehydro-6-deoxy-D-mannose. GDP-mannose <=> GDP-4-dehydro-6-deoxy-D-mannose + H2O (R00888, EC 4.2.1.47). Catalysed by GDPmannose 4,6-dehydratase: GMDS (113445747).
2) GDP-4-dehydro-6-deoxy-D-mannose <=> GDP-L-fucose. GDP-L-fucose + NADP+ <=> GDP-4-dehydro-6-deoxy-D-mannose + NADPH + H+ (R05692, EC 1.1.1.271). Catalysed by GDP-L-fucose synthase: GFUS (113446395).

[GDP-L-Fuc biosynthesis, L-Fuc => GDP-L-Fuc (module M01001, complete in this genome)]
1) L-Fucose <=> L-Fucose 1-phosphate. ATP + L-Fucose <=> ADP + L-Fucose 1-phosphate (R03161, EC 2.7.1.52). Catalysed by fucokinase: FCSK (113445250).
2) L-Fucose 1-phosphate <=> GDP-L-fucose. GTP + L-Fucose 1-phosphate <=> Diphosphate + GDP-L-fucose (R01951, EC 2.7.7.30). Catalysed by fucose-1-phosphate guanylyltransferase: FPGT (113436048).

[Bile acid biosynthesis, cholesterol => cholate/chenodeoxycholate (module M00104, partly present)]
1) Cholesterol <=> 7alpha-Hydroxycholesterol. Cholesterol + Oxygen + [Reduced NADPH---hemoprotein reductase] <=> 7alpha-Hydroxycholesterol + [Oxidized NADPH---hemoprotein reductase] + H2O (R01463, EC 1.14.14.23). Catalysed by cholesterol 7alpha-monooxygenase: CYP7A1 (113440023).
2) 7alpha-Hydroxycholesterol <=> 7alpha-Hydroxycholest-4-en-3-one. 7alpha-Hydroxycholesterol + NAD+ <=> 7alpha-Hydroxycholest-4-en-3-one + NADH + H+ (R04263, EC 1.1.1.181). Catalysed by cholest-5-ene-3beta,7alpha-diol 3beta-dehydrogenase: HSD3B7 (113449970).
3) 7alpha-Hydroxycholest-4-en-3-one <=> 4-Cholesten-7alpha,12alpha-diol-3-one. Reaction R04826. No gene is listed for this step.
4) 4-Cholesten-7alpha,12alpha-diol-3-one <=> 7alpha,12alpha-Dihydroxy-5beta-cholestan-3-one. 7alpha,12alpha-Dihydroxy-5beta-cholestan-3-one + NADP+ <=> 4-Cholesten-7alpha,12alpha-diol-3-one + NADPH + H+ (R04823, EC 1.3.1.3). Catalysed by 3-oxo-5-beta-steroid 4-dehydrogenase: AKR1D1 (113453517).
5) 7alpha,12alpha-Dihydroxy-5beta-cholestan-3-one <=> 3alpha,7alpha,12alpha-Trihydroxy-5beta-cholestane. Reaction R04824 or R04825. No gene is listed for this step.
6) 3alpha,7alpha,12alpha-Trihydroxy-5beta-cholestane <=> 3alpha,7alpha,12alpha,26-Tetrahydroxy-5beta-cholestane. 3alpha,7alpha,12alpha-Trihydroxy-5beta-cholestane + Oxygen + 2 H+ + 2 Reduced adrenal ferredoxin <=> 3alpha,7alpha,12alpha,26-Tetrahydroxy-5beta-cholestane + H2O + 2 Oxidized adrenal ferredoxin (R04807, EC 1.14.15.15). Catalysed by cholestanetriol 26-monooxygenase: CYP27A1 (113441122).
7) 3alpha,7alpha,12alpha,26-Tetrahydroxy-5beta-cholestane <=> 3alpha,7alpha,12alpha-Trihydroxy-5beta-cholestan-26-al (R08759, EC 1.14.15.15). Catalysed by cholestanetriol 26-monooxygenase: CYP27A1.
8) 3alpha,7alpha,12alpha-Trihydroxy-5beta-cholestan-26-al <=> 3alpha,7alpha,12alpha-Trihydroxy-5beta-cholestanoate. 3alpha,7alpha,12alpha-Trihydroxy-5beta-cholestan-26-al + Oxygen + 2 H+ + 2 Reduced adrenal ferredoxin <=> 3alpha,7alpha,12alpha-Trihydroxy-5beta-cholestanoate + H2O + 2 Oxidized adrenal ferredoxin (R08761, EC 1.14.15.15). Catalysed by cholestanetriol 26-monooxygenase: CYP27A1.
9) 3alpha,7alpha,12alpha-Trihydroxy-5beta-cholestanoate <=> (25R)-3alpha,7alpha,12alpha-Trihydroxy-5beta-cholestan-26-oyl-CoA. Reaction R08733. No gene is listed for this step.
10) (25R)-3alpha,7alpha,12alpha-Trihydroxy-5beta-cholestan-26-oyl-CoA <=> (25S)-3alpha,7alpha,12alpha-Trihydroxy-5beta-cholestan-26-oyl-CoA (R08734, EC 5.1.99.4). Catalysed by alpha-methylacyl-CoA racemase: AMACR (113446111).
11) (25S)-3alpha,7alpha,12alpha-Trihydroxy-5beta-cholestan-26-oyl-CoA <=> (24E)-3alpha,7alpha,12alpha-Trihydroxy-5beta-cholest-24-enoyl-CoA. Reaction R08735 (ACOX2), as in step 1 of module M00862.
12) (24E)-3alpha,7alpha,12alpha-Trihydroxy-5beta-cholest-24-enoyl-CoA <=> (24R,25R)-3alpha,7alpha,12alpha,24-Tetrahydroxy-5beta-cholestanoyl-CoA. Reaction R04813 (HSD17B4), as in step 2 of module M00862.
13) (24R,25R)-3alpha,7alpha,12alpha,24-Tetrahydroxy-5beta-cholestanoyl-CoA <=> 3alpha,7alpha,12alpha-Trihydroxy-5beta-24-oxocholestanoyl-CoA. Reaction R04812 (HSD17B4), as in step 3 of module M00862.
14) 3alpha,7alpha,12alpha-Trihydroxy-5beta-24-oxocholestanoyl-CoA <=> Choloyl-CoA. Reaction R03719 (SCP2), as in step 4 of module M00862.
15) Choloyl-CoA <=> Cholic acid. Choloyl-CoA + H2O <=> Cholic acid + CoA (R07296, EC 3.1.2.27). Catalysed by bile acid-CoA:amino acid N-acyltransferase: BAAT (113449132); acyl-CoA thioesterase 8: ACOT8 (113450536).
16) From the product of step 2: 7alpha-Hydroxycholest-4-en-3-one <=> 7alpha-Hydroxy-5beta-cholestan-3-one. 7alpha-Hydroxy-5beta-cholestan-3-one + NADP+ <=> 7alpha-Hydroxycholest-4-en-3-one + NADPH + H+ (R04817, EC 1.3.1.3). Catalysed by 3-oxo-5-beta-steroid 4-dehydrogenase: AKR1D1.
17) 7alpha-Hydroxy-5beta-cholestan-3-one <=> 3alpha,7alpha-Dihydroxy-5beta-cholestane. Reaction R04818 or R04819. No gene is listed for this step.
18) 3alpha,7alpha-Dihydroxy-5beta-cholestane <=> 3alpha,7alpha,26-Trihydroxy-5beta-cholestane. 3alpha,7alpha-Dihydroxy-5beta-cholestane + Oxygen + 2 H+ + 2 Reduced adrenal ferredoxin <=> 3alpha,7alpha,26-Trihydroxy-5beta-cholestane + H2O + 2 Oxidized adrenal ferredoxin (R04806, EC 1.14.15.15). Catalysed by cholestanetriol 26-monooxygenase: CYP27A1.
19) 3alpha,7alpha,26-Trihydroxy-5beta-cholestane <=> 3alpha,7alpha-Dihydroxy-5beta-cholestan-26-al (R08758, EC 1.14.15.15). Catalysed by cholestanetriol 26-monooxygenase: CYP27A1.
20) 3alpha,7alpha-Dihydroxy-5beta-cholestan-26-al <=> 3alpha,7alpha-Dihydroxy-5beta-cholestanate. 3alpha,7alpha-Dihydroxy-5beta-cholestan-26-al + Oxygen + 2 H+ + 2 Reduced adrenal ferredoxin <=> 3alpha,7alpha-Dihydroxy-5beta-cholestanate + H2O + 2 Oxidized adrenal ferredoxin (R08760, EC 1.14.15.15). Catalysed by cholestanetriol 26-monooxygenase: CYP27A1.
21) 3alpha,7alpha-Dihydroxy-5beta-cholestanate <=> (25R)-3alpha,7alpha-Dihydroxy-5beta-cholestanoyl-CoA. Reaction R08738. No gene is listed for this step.
22) (25R)-3alpha,7alpha-Dihydroxy-5beta-cholestanoyl-CoA <=> (25S)-3alpha,7alpha-Dihydroxy-5beta-cholestanoyl-CoA (R08739, EC 5.1.99.4). Catalysed by alpha-methylacyl-CoA racemase: AMACR.
23) (25S)-3alpha,7alpha-Dihydroxy-5beta-cholestanoyl-CoA <=> (24E)-3alpha,7alpha-Dihydroxy-5beta-cholest-24-enoyl-CoA. Reaction R08740 (ACOX2), as in step 5 of module M00862.
24) (24E)-3alpha,7alpha-Dihydroxy-5beta-cholest-24-enoyl-CoA <=> (24R,25R)-3alpha,7alpha,24-Trihydroxy-5beta-cholestanoyl-CoA. Reaction R04809 (HSD17B4), as in step 6 of module M00862.
25) (24R,25R)-3alpha,7alpha,24-Trihydroxy-5beta-cholestanoyl-CoA <=> 3alpha,7alpha-Dihydroxy-5beta-24-oxocholestanoyl-CoA. Reaction R04810 (HSD17B4), as in step 7 of module M00862.
26) 3alpha,7alpha-Dihydroxy-5beta-24-oxocholestanoyl-CoA <=> Chenodeoxycholoyl-CoA. Reaction R04811 (SCP2), as in step 8 of module M00862.
27) Chenodeoxycholoyl-CoA <=> Chenodeoxycholate. Chenodeoxycholate + CoA <=> Chenodeoxycholoyl-CoA + H2O (R03974, EC 3.1.2.27). Catalysed by bile acid-CoA:amino acid N-acyltransferase: BAAT; acyl-CoA thioesterase 8: ACOT8.

[N-glycan precursor biosynthesis (module M00055, partly present)]
1) Dolichyl phosphate <=> N-Acetyl-D-glucosaminyldiphosphodolichol. UDP-N-acetyl-alpha-D-glucosamine + Dolichyl phosphate <=> UMP + N-Acetyl-D-glucosaminyldiphosphodolichol (R05969, EC 2.7.8.15). Catalysed by UDP-N-acetylglucosamine--dolichyl-phosphate N-acetylglucosaminephosphotransferase: DPAGT1 (113441883).
2) N-Acetyl-D-glucosaminyldiphosphodolichol <=> N,N'-Chitobiosyldiphosphodolichol. UDP-N-acetyl-D-glucosamine + N-Acetyl-D-glucosaminyldiphosphodolichol <=> UDP + N,N'-Chitobiosyldiphosphodolichol (R05970, EC 2.4.1.141). Catalysed by beta-1,4-N-acetylglucosaminyltransferase: ALG13 (113437994); beta-1,4-N-acetylglucosaminyltransferase: ALG14 (113436124).
3) N,N'-Chitobiosyldiphosphodolichol <=> (GlcNAc)2 (Man)1 (PP-Dol)1. GDP-D-mannose + N,N'-Chitobiosyldiphosphodolichol <=> GDP + G00003 (R05972, EC 2.4.1.142). Catalysed by beta-1,4-mannosyltransferase: ALG1 (113438648).
4) (GlcNAc)2 (Man)1 (PP-Dol)1 <=> (GlcNAc)2 (Man)2 (PP-Dol)1. GDP-D-mannose + G00003 <=> GDP + G00004 (R05973, EC 2.4.1.132). Catalysed by alpha-1,3/alpha-1,6-mannosyltransferase: ALG2 (113437393).
5) (GlcNAc)2 (Man)2 (PP-Dol)1 <=> (GlcNAc)2 (Man)3 (PP-Dol)1. GDP-D-mannose + G00004 <=> GDP + G00005 (R06238, EC 2.4.1.257). Catalysed by alpha-1,3/alpha-1,6-mannosyltransferase: ALG2.
6) (GlcNAc)2 (Man)3 (PP-Dol)1 <=> (GlcNAc)2 (Man)4 (PP-Dol)1. G00005 + GDP-D-mannose <=> G10526 + GDP (R06127, EC 2.4.1.131). Catalysed by alpha-1,2-mannosyltransferase: ALG11 (113442725).
7) (GlcNAc)2 (Man)4 (PP-Dol)1 <=> (GlcNAc)2 (Man)5 (PP-Dol)1. G10526 + GDP-D-mannose <=> G00006 + GDP (R06128, EC 2.4.1.131). Catalysed by alpha-1,2-mannosyltransferase: ALG11.
8) (GlcNAc)2 (Man)5 (PP-Dol)1 <=> (GlcNAc)2 (Man)6 (PP-Dol)1. Dolichyl phosphate D-mannose + G00006 <=> Dolichyl phosphate + G10595 (R06258, EC 2.4.1.258). Catalysed by alpha-1,3-mannosyltransferase: ALG3 (113451367).
9) (GlcNAc)2 (Man)6 (PP-Dol)1 <=> (GlcNAc)2 (Man)7 (PP-Dol)1. Reaction R06259. No gene is listed for this step.
10) (GlcNAc)2 (Man)7 (PP-Dol)1 <=> (GlcNAc)2 (Man)8 (PP-Dol)1. Dolichyl phosphate D-mannose + G10596 <=> Dolichyl phosphate + G10597 (R06260, EC 2.4.1.260). Catalysed by alpha-1,6-mannosyltransferase: ALG12 (113445074).
11) (GlcNAc)2 (Man)8 (PP-Dol)1 <=> (GlcNAc)2 (Man)9 (PP-Dol)1. Reaction R06261. No gene is listed for this step.
12) From the substrate of step 1: Dolichyl phosphate <=> Dolichyl beta-D-glucosyl phosphate. UDP-glucose + Dolichyl phosphate <=> UDP + Dolichyl beta-D-glucosyl phosphate (R01005, EC 2.4.1.117). Catalysed by dolichyl-phosphate beta-glucosyltransferase: ALG5 (113444437).
13) Dolichyl beta-D-glucosyl phosphate + (GlcNAc)2 (Man)9 (PP-Dol)1 <=> (Glc)1 (GlcNAc)2 (Man)9 (PP-Dol)1. Dolichyl D-glucosyl phosphate + G00007 <=> Dolichyl phosphate + G10598 (R06262, EC 2.4.1.267). Catalysed by alpha-1,3-glucosyltransferase: 113447998.
14) (Glc)1 (GlcNAc)2 (Man)9 (PP-Dol)1 <=> (Glc)2 (GlcNAc)2 (Man)9 (PP-Dol)1. Dolichyl D-glucosyl phosphate + G10598 <=> Dolichyl phosphate + G10599 (R06263, EC 2.4.1.265). Catalysed by alpha-1,3-glucosyltransferase: ALG8 (113440496).
15) (Glc)2 (GlcNAc)2 (Man)9 (PP-Dol)1 <=> (Glc)3 (GlcNAc)2 (Man)9 (PP-Dol)1. Dolichyl D-glucosyl phosphate + G10599 <=> Dolichyl phosphate + G00008 (R06264, EC 2.4.1.256). Catalysed by alpha-1,2-glucosyltransferase: ALG10 (113437754).

[Photorespiration (module M00532, partly present)]
1) D-Ribulose 1,5-bisphosphate <=> 2-Phosphoglycolate + 3-Phospho-D-glycerate. Reaction R03140. No gene is listed for this step.
2) 2-Phosphoglycolate <=> Glycolate. 2-Phosphoglycolate + H2O <=> Glycolate + Orthophosphate (R01334, EC 3.1.3.18). Catalysed by phosphoglycolate phosphatase: PGP (113438626).
3) Glycolate + Oxygen <=> Glyoxylate + Hydrogen peroxide (R00475, EC 1.1.3.15). Catalysed by (S)-2-hydroxy-acid oxidase: HAO1 (113442636), HAO2 (113444539).
4) Hydrogen peroxide => Oxygen. 2 Hydrogen peroxide <=> Oxygen + 2 H2O (R00009, EC 1.11.1.6). Catalysed by catalase: CAT (113440565).
5) From the product of step 3: Glyoxylate + L-Glutamate <=> 2-Oxoglutarate + Glycine. Glycine + 2-Oxoglutarate <=> Glyoxylate + L-Glutamate (R00372, EC 2.6.1.44). Catalysed by alanine-glyoxylate transaminase / (R)-3-amino-2-methylpropionate-pyruvate transaminase: AGXT2 (113444825); alanine-glyoxylate transaminase / serine-glyoxylate transaminase / serine-pyruvate transaminase: AGXT (113436757).
- Alternative to step 5: Glyoxylate <=> Glycine. L-Alanine + Glyoxylate <=> Pyruvate + Glycine (R00369, EC 2.6.1.44). Catalysed by alanine-glyoxylate transaminase / (R)-3-amino-2-methylpropionate-pyruvate transaminase: AGXT2; alanine-glyoxylate transaminase / serine-glyoxylate transaminase / serine-pyruvate transaminase: AGXT.
6) Glycine <=> L-Serine. Reaction R00945 (SHMT1, SHMT2), as in step 1 of module M00141.
7) L-Serine + Glyoxylate <=> Hydroxypyruvate + Glycine (R00588, EC 2.6.1.45). Catalysed by alanine-glyoxylate transaminase / serine-glyoxylate transaminase / serine-pyruvate transaminase: AGXT.
8) Hydroxypyruvate <=> D-Glycerate. D-Glycerate + NAD+ <=> Hydroxypyruvate + NADH + H+ (R01388, EC 1.1.1.81). Catalysed by glyoxylate/hydroxypyruvate reductase: GRHPR (113444146). Alternatively: D-Glycerate + NADP+ <=> Hydroxypyruvate + NADPH + H+ (R01392, EC 1.1.1.79, 1.1.1.81). Catalysed by glyoxylate/hydroxypyruvate reductase: GRHPR.
9) D-Glycerate <=> 3-Phospho-D-glycerate. Reaction R01514. No gene is listed for this step.
10) From the product of step 7: Glycine <=> Ammonia. Reaction R01221 (GLDC, DLD, AMT, GCSH), as in step 4 of module M00621.

[Tetrahydrofolate biosynthesis, GTP => THF (module M00126, partly present)]
1) GTP <=> Formamidopyrimidine nucleoside triphosphate. Reaction R00428 (113433088, GCH1), as in step 1 of module M00842.
2) Formamidopyrimidine nucleoside triphosphate <=> 2,5-Diaminopyrimidine nucleoside triphosphate. Reaction R05046 (113433088, GCH1), as in step 2 of module M00842.
3) 2,5-Diaminopyrimidine nucleoside triphosphate <=> 2,5-Diamino-6-(5'-triphosphoryl-3',4'-trihydroxy-2'-oxopentyl)-amino-4-oxopyrimidine. Reaction R05048 (113433088, GCH1), as in step 3 of module M00842.
4) 2,5-Diamino-6-(5'-triphosphoryl-3',4'-trihydroxy-2'-oxopentyl)-amino-4-oxopyrimidine <=> 7,8-Dihydroneopterin 3'-triphosphate. Reaction R04639 (113433088, GCH1), as in step 4 of module M00842.
5) 7,8-Dihydroneopterin 3'-triphosphate <=> Dihydroneopterin phosphate. Reaction R04638. No gene is listed for this step.
6) Dihydroneopterin phosphate <=> 7,8-Dihydroneopterin. Reaction R04621. No gene is listed for this step.
- Alternative to steps 5-6: 7,8-Dihydroneopterin 3'-triphosphate <=> 7,8-Dihydroneopterin. 7,8-Dihydroneopterin 3'-triphosphate + 3 H2O <=> 7,8-Dihydroneopterin + 3 Orthophosphate (R04620, EC 3.1.3.1). Catalysed by alkaline phosphatase: ALPL (113446236), ALPI (113449868).
7) 7,8-Dihydroneopterin <=> 6-(Hydroxymethyl)-7,8-dihydropterin. Reaction R03504. No gene is listed for this step.
8) 6-(Hydroxymethyl)-7,8-dihydropterin <=> 6-Hydroxymethyl-7,8-dihydropterin diphosphate. Reaction R03503. No gene is listed for this step.
9) From the product of step 7: 6-(Hydroxymethyl)-7,8-dihydropterin <=> Dihydropteroate. Reaction R03066. No gene is listed for this step.
10) From the product of step 8: 6-Hydroxymethyl-7,8-dihydropterin diphosphate <=> Dihydropteroate. Reaction R03067. No gene is listed for this step.
11) Dihydropteroate <=> Dihydrofolate. ATP + Dihydropteroate + L-Glutamate <=> ADP + Orthophosphate + Dihydrofolate (R02237, EC 6.3.2.17). Catalysed by folylpolyglutamate synthase: FPGS (113443977).
12) Dihydrofolate <=> Tetrahydrofolate. Tetrahydrofolate + NAD+ <=> Dihydrofolate + NADH + H+ (R00936, EC 1.5.1.3). Catalysed by dihydrofolate reductase: DHFR (113448030). Alternatively: Tetrahydrofolate + NADP+ <=> Dihydrofolate + NADPH + H+ (R00939, EC 1.5.1.3). Catalysed by dihydrofolate reductase: DHFR.

[De novo purine biosynthesis, PRPP + glutamine => IMP (module M00048, partly present)]
1) 5-Phospho-alpha-D-ribose 1-diphosphate + L-Glutamine <=> 5-Phosphoribosylamine. 5-Phosphoribosylamine + Diphosphate + L-Glutamate <=> L-Glutamine + 5-Phospho-alpha-D-ribose 1-diphosphate + H2O (R01072, EC 2.4.2.14). Catalysed by amidophosphoribosyltransferase: PPAT (113435840).
2) 5-Phosphoribosylamine <=> 5'-Phosphoribosylglycinamide. ATP + 5-Phosphoribosylamine + Glycine <=> ADP + Orthophosphate + 5'-Phosphoribosylglycinamide (R04144, EC 6.3.4.13). Catalysed by phosphoribosylamine--glycine ligase / phosphoribosylglycinamide formyltransferase / phosphoribosylformylglycinamidine cyclo-ligase: GART (113436265), 113436266.
3) 5'-Phosphoribosylglycinamide <=> 5'-Phosphoribosyl-N-formylglycinamide. 10-Formyltetrahydrofolate + 5'-Phosphoribosylglycinamide <=> Tetrahydrofolate + 5'-Phosphoribosyl-N-formylglycinamide (R04325, EC 2.1.2.2). Catalysed by phosphoribosylamine--glycine ligase / phosphoribosylglycinamide formyltransferase / phosphoribosylformylglycinamidine cyclo-ligase: GART, 113436266.
4) 5'-Phosphoribosyl-N-formylglycinamide <=> 2-(Formamido)-N1-(5'-phosphoribosyl)acetamidine. ATP + 5'-Phosphoribosyl-N-formylglycinamide + L-Glutamine + H2O <=> ADP + Orthophosphate + 2-(Formamido)-N1-(5'-phosphoribosyl)acetamidine + L-Glutamate (R04463, EC 6.3.5.3). Catalysed by phosphoribosylformylglycinamidine synthase: PFAS (113449456).
5) 2-(Formamido)-N1-(5'-phosphoribosyl)acetamidine <=> Aminoimidazole ribotide. ATP + 2-(Formamido)-N1-(5'-phosphoribosyl)acetamidine <=> ADP + Orthophosphate + Aminoimidazole ribotide (R04208, EC 6.3.3.1). Catalysed by phosphoribosylamine--glycine ligase / phosphoribosylglycinamide formyltransferase / phosphoribosylformylglycinamidine cyclo-ligase: GART, 113436266.
6) Aminoimidazole ribotide <=> 5-Carboxyamino-1-(5-phospho-D-ribosyl)imidazole. Reaction R07404. No gene is listed for this step.
7) 5-Carboxyamino-1-(5-phospho-D-ribosyl)imidazole <=> 1-(5-Phospho-D-ribosyl)-5-amino-4-imidazolecarboxylate. Reaction R07405. No gene is listed for this step.
8) 1-(5-Phospho-D-ribosyl)-5-amino-4-imidazolecarboxylate <=> 1-(5'-Phosphoribosyl)-5-amino-4-(N-succinocarboxamide)-imidazole. Reaction R04591. No gene is listed for this step.
9) 1-(5'-Phosphoribosyl)-5-amino-4-(N-succinocarboxamide)-imidazole <=> 1-(5'-Phosphoribosyl)-5-amino-4-imidazolecarboxamide. 1-(5'-Phosphoribosyl)-5-amino-4-(N-succinocarboxamide)-imidazole <=> Fumarate + 1-(5'-Phosphoribosyl)-5-amino-4-imidazolecarboxamide (R04559, EC 4.3.2.2). Catalysed by adenylosuccinate lyase: ADSL.
10) 1-(5'-Phosphoribosyl)-5-amino-4-imidazolecarboxamide <=> 1-(5'-Phosphoribosyl)-5-formamido-4-imidazolecarboxamide. 10-Formyltetrahydrofolate + 1-(5'-Phosphoribosyl)-5-amino-4-imidazolecarboxamide <=> Tetrahydrofolate + 1-(5'-Phosphoribosyl)-5-formamido-4-imidazolecarboxamide (R04560, EC 2.1.2.3). Catalysed by phosphoribosylaminoimidazolecarboxamide formyltransferase / IMP cyclohydrolase: ATIC (113440973).
11) 1-(5'-Phosphoribosyl)-5-formamido-4-imidazolecarboxamide <=> IMP. IMP + H2O <=> 1-(5'-Phosphoribosyl)-5-formamido-4-imidazolecarboxamide (R01127, EC 3.5.4.10). Catalysed by phosphoribosylaminoimidazolecarboxamide formyltransferase / IMP cyclohydrolase: ATIC.

[GPI-anchor biosynthesis, core oligosaccharide (module M00065, partly present)]
1) 1-Phosphatidyl-D-myo-inositol <=> (GlcNAc)1 (Ino-P)1. UDP-N-acetyl-D-glucosamine + 1-Phosphatidyl-D-myo-inositol <=> UDP + G00143 (R05916, EC 2.4.1.198). Catalysed by phosphatidylinositol N-acetylglucosaminyltransferase subunit A: PIGA (113437365); phosphatidylinositol N-acetylglucosaminyltransferase subunit H: PIGH (113441552); phosphatidylinositol N-acetylglucosaminyltransferase subunit C: PIGC (113438170); phosphatidylinositol N-acetylglucosaminyltransferase subunit Q: PIGQ (113438686); phosphatidylinositol N-acetylglucosaminyltransferase subunit P: PIGP (113436242); dolichol phosphate-mannose biosynthesis regulatory protein: DPM2 (113443843); phosphatidylinositol N-acetylglucosaminyltransferase subunit Y: PIGY (113434869).
2) (GlcNAc)1 (Ino-P)1 <=> (GlcN)1 (Ino-P)1. G00143 + H2O <=> G00144 + Acetate (R05917, EC 3.5.1.89). Catalysed by N-acetylglucosaminylphosphatidylinositol deacetylase: PIGL (113451927).
3) (GlcN)1 (Ino-P)1 <=> (GlcN)1 (Ino(acyl)-P)1. Reaction R05918. No gene is listed for this step.
4) (GlcN)1 (Ino(acyl)-P)1 <=> (GlcN)1 (Ino(acyl)-P)1 (Man)1. Dolichyl phosphate D-mannose + G00145 <=> Dolichyl phosphate + G00146 (R05919, EC 2.4.1.-). Catalysed by GPI mannosyltransferase 1 subunit X: PIGX (113436798).
5) (GlcN)1 (Ino(acyl)-P)1 (Man)1 <=> (GlcN)1 (Ino(acyl)-P)1 (Man)2. G00146 + Dolichyl phosphate D-mannose <=> G13128 + Dolichyl phosphate (R12350, EC 2.4.1.-). Catalysed by GPI mannosyltransferase 2: PIGV (113437511).
6) (GlcN)1 (Ino(acyl)-P)1 (Man)2 <=> (GlcN)1 (Ino(acyl)-P)1 (Man)2 (EtN)1 (P)1. G13128 + Phosphatidylethanolamine <=> G00148 + 1,2-Diacyl-sn-glycerol (R12351, EC 2.7.-.-). Catalysed by GPI ethanolamine phosphate transferase 1: PIGN (113436589).
7) (GlcN)1 (Ino(acyl)-P)1 (Man)2 (EtN)1 (P)1 <=> (GlcN)1 (Ino(acyl)-P)1 (Man)3 (EtN)1 (P)1. Dolichyl phosphate D-mannose + G00148 <=> Dolichyl phosphate + G00149 (R05922, EC 2.4.1.-). Catalysed by GPI mannosyltransferase 3: PIGB (113442274).
8) (GlcN)1 (Ino(acyl)-P)1 (Man)3 (EtN)1 (P)1 <=> (GlcN)1 (Ino(acyl)-P)1 (Man)3 (EtN)2 (P)2. Phosphatidylethanolamine + G00149 <=> 1,2-Diacyl-sn-glycerol + G13044 (R08107, EC 2.7.-.-). Catalysed by GPI ethanolamine phosphate transferase 2/3 subunit F: PIGF (113433331); GPI ethanolamine phosphate transferase 3 subunit O: PIGO (113449710).
